Pathway: Metabolic pathways - Corvus brachyrhynchos (American crow) (part 3 of 12)
KEGG pathway cbrc01100
Organism: Corvus brachyrhynchos (American crow) (Eukaryotes > Animals > Birds > Passeriformes)
Projected from a reference pathway through KEGG orthologs, so not all of it need apply to this organism.

[Pyrimidine deoxyribonucleotide biosynthesis, UDP => dTTP (module M00938, complete in this genome)]
(4) dUMP <=> dTMP. dUMP + 5,10-Methylenetetrahydrofolate <=> Dihydrofolate + dTMP (R02101, EC 2.1.1.45). Catalysed by thymidylate synthase: TYMS (103618452).
(5) dTMP <=> dTDP. ATP + dTMP <=> ADP + dTDP (R02094, EC 2.7.4.9). Catalysed by dTMP kinase: DTYMK (103611949).
(6) dTDP <=> dTTP. ATP + dTDP <=> ADP + dTTP (R02093, EC 2.7.4.6). Catalysed by nucleoside-diphosphate kinase: NME7, NME6, NME3, 103625043; adenylate/nucleoside-diphosphate kinase: AK9.

[C19-Steroid hormone biosynthesis, pregnenolone => testosterone => dihydrotestosterone (module M00976, complete in this genome)]
(1) Pregnenolone <=> 17alpha-Hydroxypregnenolone. Reaction R03783 (103624562), as in step 1 of module M00110.
(2) 17alpha-Hydroxypregnenolone <=> Dehydroepiandrosterone. Reaction R08517 (103624562), as in step 2 of module M00110.
(3) Dehydroepiandrosterone <=> Androstenedione. Reaction R01837 (103613933), as in step 3 of module M00110.
(4) Androstenedione <=> Testosterone. Testosterone + NAD+ <=> Androstenedione + NADH + H+ (R01836, EC 1.1.1.239). Catalysed by 17beta-estradiol 17-dehydrogenase / 3alpha(17beta)-hydroxysteroid dehydrogenase (NAD+): HSD17B2 (103620107). Alternatively: Testosterone + NADP+ <=> Androstenedione + NADPH + H+ (R01838, EC 1.1.1.64). Catalysed by testosterone 17beta-dehydrogenase (NADP+): HSD17B3 (108446517).
(5) Testosterone <=> Dihydrotestosterone. Dihydrotestosterone + NADP+ <=> Testosterone + NADPH + H+ (R02497, EC 1.3.1.22). Catalysed by 3-oxo-5-alpha-steroid 4-dehydrogenase 1: SRD5A1 (103618791); 3-oxo-5-alpha-steroid 4-dehydrogenase 2: SRD5A2 (103621380); 3-oxo-5-alpha-steroid 4-dehydrogenase 3 / polyprenol reductase: SRD5A3 (103622554).

[Urea cycle (module M00029, complete in this genome)]
(1) Ammonia <=> Carbamoyl phosphate. 2 ATP + Ammonia + CO2 + H2O <=> 2 ADP + Orthophosphate + Carbamoyl phosphate (R00149, EC 6.3.4.16). Catalysed by carbamoyl-phosphate synthase (ammonia): CPS1 (103624329).
(2) Carbamoyl phosphate + L-Ornithine <=> L-Citrulline. Carbamoyl phosphate + L-Ornithine <=> Orthophosphate + L-Citrulline (R01398, EC 2.1.3.3). Catalysed by ornithine carbamoyltransferase: OTC (103615026).
(3) L-Citrulline + L-Aspartate <=> N-(L-Arginino)succinate. ATP + L-Citrulline + L-Aspartate <=> AMP + Diphosphate + N-(L-Arginino)succinate (R01954, EC 6.3.4.5). Catalysed by argininosuccinate synthase: ASS1 (103623156).
(4) N-(L-Arginino)succinate <=> L-Arginine + Fumarate. N-(L-Arginino)succinate <=> Fumarate + L-Arginine (R01086, EC 4.3.2.1). Catalysed by argininosuccinate lyase: 103621522, 103621589.
(5) L-Arginine <=> L-Ornithine + Urea. L-Arginine + H2O <=> L-Ornithine + Urea (R00551, EC 3.5.3.1). Catalysed by arginase: ARG2 (103620980).

[Guanine ribonucleotide biosynthesis, IMP => GDP,GTP (module M00050, complete in this genome)]
(1) IMP <=> Xanthosine 5'-phosphate. IMP + NAD+ + H2O <=> Xanthosine 5'-phosphate + NADH + H+ (R01130, EC 1.1.1.205). Catalysed by IMP dehydrogenase: IMPDH2 (103614445).
(2) Xanthosine 5'-phosphate <=> GMP. ATP + Xanthosine 5'-phosphate + Ammonia <=> AMP + Diphosphate + GMP (R01230, EC 6.3.5.2). Catalysed by GMP synthase (glutamine-hydrolysing): GMPS (103615731). Alternatively: ATP + Xanthosine 5'-phosphate + L-Glutamine + H2O <=> AMP + Diphosphate + GMP + L-Glutamate (R01231, EC 6.3.5.2). Catalysed by GMP synthase (glutamine-hydrolysing): GMPS.
(3) GMP <=> GDP. ATP + GMP <=> ADP + GDP (R00332, EC 2.7.4.8). Catalysed by guanylate kinase: GUK1 (103623920).
(4) GDP <=> GTP. ATP + GDP <=> ADP + GTP (R00330, EC 2.7.4.6). Catalysed by nucleoside-diphosphate kinase: NME7, NME6, NME3, 103625043; adenylate/nucleoside-diphosphate kinase: AK9.

[Pyrimidine ribonucleotide biosynthesis, UMP => UDP/UTP,CDP/CTP (module M00052, complete in this genome)]
(1) UMP <=> UDP. ATP + UMP <=> ADP + UDP (R00158, EC 2.7.4.14). Catalysed by UMP-CMP kinase: CMPK1 (103621964); UMP-CMP kinase 2, mitochondrial: CMPK2 (103622844).
(2) UDP <=> UTP. ATP + UDP <=> ADP + UTP (R00156, EC 2.7.4.6). Catalysed by nucleoside-diphosphate kinase: NME7, NME6, NME3, 103625043; adenylate/nucleoside-diphosphate kinase: AK9.
(3) UTP <=> CTP. ATP + UTP + Ammonia <=> ADP + Orthophosphate + CTP (R00571, EC 6.3.4.2). Catalysed by CTP synthase: CTPS2 (103611705), CTPS1 (103613765). Alternatively: ATP + UTP + L-Glutamine + H2O <=> ADP + Orthophosphate + CTP + L-Glutamate (R00573, EC 6.3.4.2). Catalysed by CTP synthase: CTPS2, CTPS1.
(4) CTP <=> CDP. ATP + CDP <=> ADP + CTP (R00570, EC 2.7.4.6). Catalysed by nucleoside-diphosphate kinase: NME7, NME6, NME3, 103625043; adenylate/nucleoside-diphosphate kinase: AK9.

[C1-unit interconversion, eukaryotes (module M00141, complete in this genome)]
(1) Tetrahydrofolate <=> 5,10-Methylenetetrahydrofolate. 5,10-Methylenetetrahydrofolate + Glycine + H2O <=> Tetrahydrofolate + L-Serine (R00945, EC 2.1.2.1). Catalysed by glycine hydroxymethyltransferase: SHMT2 (103611879), SHMT1 (103615389).
(2) 5,10-Methylenetetrahydrofolate <=> 5,10-Methenyltetrahydrofolate. 5,10-Methylenetetrahydrofolate + NADP+ <=> 5,10-Methenyltetrahydrofolate + NADPH (R01220, EC 1.5.1.5). Catalysed by methylenetetrahydrofolate dehydrogenase (NADP+) / methenyltetrahydrofolate cyclohydrolase / formyltetrahydrofolate synthetase: MTHFD1 (103618870). Alternatively: 5,10-Methylenetetrahydrofolate + NAD+ <=> 5,10-Methenyltetrahydrofolate + NADH (R01218, EC 1.5.1.15). Catalysed by methylenetetrahydrofolate dehydrogenase(NAD+) / 5,10-methenyltetrahydrofolate cyclohydrolase: MTHFD2 (103622619), 103624977.
(3) 5,10-Methenyltetrahydrofolate <=> 10-Formyltetrahydrofolate. 5,10-Methenyltetrahydrofolate + H2O <=> 10-Formyltetrahydrofolate + H+ (R01655, EC 3.5.4.9). Catalysed by methylenetetrahydrofolate dehydrogenase (NADP+) / methenyltetrahydrofolate cyclohydrolase / formyltetrahydrofolate synthetase: MTHFD1; methylenetetrahydrofolate dehydrogenase(NAD+) / 5,10-methenyltetrahydrofolate cyclohydrolase: MTHFD2, 103624977.
(4) 10-Formyltetrahydrofolate <=> Tetrahydrofolate. Tetrahydrofolate + Formate + ATP <=> ADP + Orthophosphate + 10-Formyltetrahydrofolate (R00943, EC 6.3.4.3). Catalysed by methylenetetrahydrofolate dehydrogenase (NADP+) / methenyltetrahydrofolate cyclohydrolase / formyltetrahydrofolate synthetase: MTHFD1; monofunctional C1-tetrahydrofolate synthase, mitochondrial: MTHFD1L (103619446).

[Sphingosine biosynthesis (module M00099, complete in this genome)]
(1) Palmitoyl-CoA <=> 3-Dehydrosphinganine. Palmitoyl-CoA + L-Serine <=> 3-Dehydrosphinganine + CoA + CO2 (R01281, EC 2.3.1.50). Catalysed by serine palmitoyltransferase: SPTLC2 (103620893), SPTLC1 (103621379), SPTLC3 (103622976).
(2) 3-Dehydrosphinganine <=> Sphinganine. Sphinganine + NADP+ <=> 3-Dehydrosphinganine + NADPH + H+ (R02978, EC 1.1.1.102). Catalysed by 3-dehydrosphinganine reductase: KDSR (103618672).
(3) Sphinganine <=> Dihydroceramide. Acyl-CoA + Sphinganine <=> CoA + Dihydroceramide (R06517, EC 2.3.1.291, 2.3.1.297, 2.3.1.298, 2.3.1.299). Catalysed by sphingoid base N-stearoyltransferase: CERS1 (103625546); sphingoid base N-palmitoyltransferase: CERS5 (103613219), CERS6 (103616649); very-long-chain ceramide synthase: CERS2 (103619625), 103620637, 103620994; very-long-chain ceramide synthase / ultra-long-chain ceramide synthase: CERS3 (103619239).
(4) Dihydroceramide <=> N-Acylsphingosine. Dihydroceramide + 2 Ferrocytochrome b5 + Oxygen + 2 H+ <=> N-Acylsphingosine + 2 Ferricytochrome b5 + 2 H2O (R06519, EC 1.14.19.17). Catalysed by sphingolipid 4-desaturase/C4-monooxygenase: DEGS2 (103612152), DEGS1 (103612696).
(5) N-Acylsphingosine <=> Sphingosine. N-Acylsphingosine + H2O <=> Fatty acid + Sphingosine (R01494, EC 3.5.1.23). Catalysed by alkaline ceramidase: ACER2 (103613128), ACER1 (103622103); acid ceramidase: ASAH1 (103622566); neutral ceramidase: 103615273.

[Keratan sulfate degradation (module M00079, complete in this genome)]
(1) Keratan sulfate <=> (Gal)2 (GlcNAc)2 (S)3. Reaction R07805. No gene is listed for this step.
(2) (Gal)2 (GlcNAc)2 (S)3 <=> (Gal)2 (GlcNAc)2 (S)2. G01945 + H2O <=> G01977 + Sulfate (R07806, EC 3.1.6.4). Catalysed by N-acetylgalactosamine-6-sulfatase: GALNS (103620531).
(3) (Gal)2 (GlcNAc)2 (S)2 <=> (Gal)1 (GlcNAc)2 (S)2. G01977 + H2O <=> G13073 + D-Galactose (R07807, EC 3.2.1.23). Catalysed by beta-galactosidase: GLB1 (103615868).
(4) (Gal)1 (GlcNAc)2 (S)2 <=> (Gal)1 (GlcNAc)2 (S)1. G13073 + H2O <=> G13074 + Sulfate (R07808, EC 3.1.6.14). Catalysed by N-acetylglucosamine-6-sulfatase: GNS.
(5) (Gal)1 (GlcNAc)2 (S)1 <=> (Gal)1 (GlcNAc)1 (S)1. G13074 + H2O <=> G01391 + N-Acetyl-D-glucosamine (R07809, EC 3.2.1.52). Catalysed by hexosaminidase: HEXA (103613485), HEXB (103620045).
Alternative to steps 4-5: (Gal)1 (GlcNAc)2 (S)2 <=> (Gal)1 (GlcNAc)1 (S)1. G13073 + H2O <=> G01391 + N-Acetyl-D-glucosamine 6-sulfate (R07810, EC 3.2.1.52). Catalysed by hexosaminidase: HEXA, HEXB.

[Molybdenum cofactor biosynthesis, GTP => molybdenum cofactor (module M00880, complete in this genome)]
(1) GTP <=> (8S)-3',8-Cyclo-7,8-dihydroguanosine 5'-triphosphate. GTP + S-Adenosyl-L-methionine + Reduced acceptor <=> (8S)-3',8-Cyclo-7,8-dihydroguanosine 5'-triphosphate + 5'-Deoxyadenosine + L-Methionine + Acceptor (R09394, EC 4.1.99.22). Catalysed by GTP 3',8-cyclase / cyclic pyranopterin monophosphate synthase: MOCS1 (103621083).
(2) (8S)-3',8-Cyclo-7,8-dihydroguanosine 5'-triphosphate <=> Precursor Z. (8S)-3',8-Cyclo-7,8-dihydroguanosine 5'-triphosphate + H2O <=> Precursor Z + Diphosphate (R11372, EC 4.6.1.17). Catalysed by GTP 3',8-cyclase / cyclic pyranopterin monophosphate synthase: MOCS1.
(3) Precursor Z <=> Molybdopterin. Precursor Z + 2 Thiocarboxy-[sulfur-carrier protein] <=> Molybdopterin + 2 Sulfur-carrier protein (R09395, EC 2.8.1.12). Catalysed by molybdopterin synthase catalytic subunit: MOCS2 (103624027).
(4) Molybdopterin <=> Adenylated molybdopterin. ATP + Molybdopterin <=> Diphosphate + Adenylated molybdopterin (R09726, EC 2.7.7.75). Catalysed by gephyrin: GPHN (103620984).
(5) Adenylated molybdopterin <=> Molybdoenzyme molybdenum cofactor. Adenylated molybdopterin + Molybdate <=> Molybdoenzyme molybdenum cofactor + AMP + H2O (R09735, EC 2.10.1.1). Catalysed by gephyrin: GPHN.

[Guanine ribonucleotide degradation, GMP => Urate (module M00959, complete in this genome)]
(1) GMP <=> Guanosine. GMP + H2O <=> Guanosine + Orthophosphate (R01227, EC 3.1.3.5). Catalysed by 5'-nucleotidase: NT5M, NT5C1A, NT5DC4, NT5C, 103622861, NT5C2, 103624937; 5'-nucleotidase: NT5E.
(2) Guanosine <=> Guanine. Guanosine + Orthophosphate <=> Guanine + alpha-D-Ribose 1-phosphate (R02147, EC 2.4.2.1). Catalysed by purine-nucleoside phosphorylase: PNP; purine-nucleoside/S-methyl-5'-thioadenosine phosphorylase / adenosine deaminase: LACC1.
(3) Guanine <=> Xanthine. Guanine + H2O <=> Xanthine + Ammonia (R01676, EC 3.5.4.3). Catalysed by guanine deaminase: GDA (103616445).
(4) Xanthine <=> Urate. Reaction R02103 (XDH), as in step 7 of module M00958. Alternatively: Reaction R02107 (XDH), as in step 7 of module M00958.

[CMP-Neu5Ac/Neu5Gc biosynthesis, animals, UDP-GlcNAc => CMP-Neu5Ac => CMP-Neu5Gc (module M00955, complete in this genome)]
(1) UDP-N-acetyl-alpha-D-glucosamine <=> N-Acetyl-D-mannosamine. UDP-N-acetyl-alpha-D-glucosamine + H2O <=> N-Acetyl-D-mannosamine + UDP (R00414, EC 3.2.1.183). Catalysed by bifunctional UDP-N-acetylglucosamine 2-epimerase / N-acetylmannosamine kinase: GNE (103616383).
(2) N-Acetyl-D-mannosamine <=> N-Acetyl-D-mannosamine 6-phosphate. ATP + N-Acetyl-D-mannosamine <=> ADP + N-Acetyl-D-mannosamine 6-phosphate (R02705, EC 2.7.1.60). Catalysed by bifunctional UDP-N-acetylglucosamine 2-epimerase / N-acetylmannosamine kinase: GNE.
(3) N-Acetyl-D-mannosamine 6-phosphate <=> N-Acetylneuraminate 9-phosphate. N-Acetylneuraminate 9-phosphate + Orthophosphate <=> N-Acetyl-D-mannosamine 6-phosphate + Phosphoenolpyruvate + H2O (R04435, EC 2.5.1.56, 2.5.1.57). Catalysed by sialic acid synthase: NANS (103616433).
(4) N-Acetylneuraminate 9-phosphate <=> N-Acetylneuraminate. N-Acetylneuraminate 9-phosphate + H2O <=> N-Acetylneuraminate + Orthophosphate (R01805, EC 3.1.3.29). Catalysed by N-acylneuraminate-9-phosphatase: NANP (103624202).
(5) N-Acetylneuraminate <=> CMP-N-acetylneuraminate. CTP + N-Acetylneuraminate <=> Diphosphate + CMP-N-acetylneuraminate (R01117, EC 2.7.7.43). Catalysed by N-acylneuraminate/3-deoxy-D-glycero-D-galacto-nononate cytidylyltransferase: CMAS (103623398).
(6) CMP-N-acetylneuraminate <=> CMP-N-glycoloylneuraminate. Reaction R01115. No gene is listed for this step.

[Thyroid hormone biosynthesis, tyrosine => triiodothyronine/thyroxine (module M00043, complete in this genome)]
(1) L-Tyrosine <=> 3-Iodo-L-tyrosine. Hydroiodic acid + 3-Iodo-L-tyrosine <=> Iodine + L-Tyrosine (R03539, EC 1.11.1.8). Catalysed by thyroid peroxidase: TPO (103622838).
(2) 3-Iodo-L-tyrosine <=> 3,5-Diiodo-L-tyrosine. Hydroiodic acid + 3,5-Diiodo-L-tyrosine <=> 3-Iodo-L-tyrosine + Iodine (R03973, EC 1.11.1.8). Catalysed by thyroid peroxidase: TPO.
(3) 3,5-Diiodo-L-tyrosine <=> Triiodothyronine. 3-Iodo-L-tyrosine + 3,5-Diiodo-L-tyrosine + Hydrogen peroxide <=> Triiodothyronine + Dehydroalanine + 2 H2O (R03953, EC 1.11.1.8). Catalysed by thyroid peroxidase: TPO.
(4) From the product of step 2: 3,5-Diiodo-L-tyrosine <=> Thyroxine. 2 3,5-Diiodo-L-tyrosine + Hydrogen peroxide <=> Thyroxine + Dehydroalanine + 2 H2O (R03208, EC 1.11.1.8). Catalysed by thyroid peroxidase: TPO.

[Methionine degradation (module M00035, complete in this genome)]
(1) L-Methionine <=> S-Adenosyl-L-methionine. Orthophosphate + Diphosphate + S-Adenosyl-L-methionine <=> ATP + L-Methionine + H2O (R00177, EC 2.5.1.6). Catalysed by S-adenosylmethionine synthetase: MAT2A (103622637), MAT1A (103623684), MAT2B (103624875).
(2) S-Adenosyl-L-methionine <=> S-Adenosyl-L-homocysteine. S-Adenosyl-L-methionine + DNA cytosine <=> S-Adenosyl-L-homocysteine + 5-Methylcytosine in DNA (R04858, EC 2.1.1.37). Catalysed by DNA (cytosine-5)-methyltransferase 1: 103613762; DNA (cytosine-5)-methyltransferase 3: DNMT3A (103623603).
(3) S-Adenosyl-L-homocysteine <=> L-Homocysteine. S-Adenosyl-L-homocysteine + H2O <=> Adenosine + L-Homocysteine (R00192, EC 3.13.2.1). Catalysed by adenosylhomocysteinase: AHCYL2 (103611362), AHCY (103619006), AHCYL1 (103619465).
(4) L-Serine + L-Homocysteine <=> L-Cystathionine. L-Serine + L-Homocysteine <=> L-Cystathionine + H2O (R01290, EC 4.2.1.22). Catalysed by cystathionine beta-synthase: 103614844, 103614914.

[Adenine ribonucleotide biosynthesis, IMP => ADP,ATP (module M00049, complete in this genome)]
(1) IMP <=> N6-(1,2-Dicarboxyethyl)-AMP. GTP + IMP + L-Aspartate <=> GDP + Orthophosphate + N6-(1,2-Dicarboxyethyl)-AMP (R01135, EC 6.3.4.4). Catalysed by adenylosuccinate synthase: ADSS1 (103612249), ADSS2 (103621468).
(2) N6-(1,2-Dicarboxyethyl)-AMP <=> AMP. N6-(1,2-Dicarboxyethyl)-AMP <=> Fumarate + AMP (R01083, EC 4.3.2.2). Catalysed by adenylosuccinate lyase: ADSL (103618104).
(3) AMP => ADP. ATP + AMP <=> 2 ADP (R00127, EC 2.7.4.3). Catalysed by adenylate kinase: AK7 (103612227), AK2 (103616846), AK4 (103621724), AK5 (103621942), AK8 (103623140), AK1 (103623189); adenylate kinase: AK6 (103618984); adenylate/nucleoside-diphosphate kinase: AK9. Alternatively: Nucleoside triphosphate + AMP <=> NDP + ADP (R00333, EC 2.7.4.10). Catalysed by nucleoside-triphosphate--adenylate kinase: AK3 (103614595).
(4) ADP <=> ATP. ATP + NDP <=> ADP + Nucleoside triphosphate (R00331, EC 2.7.4.6). Catalysed by nucleoside-diphosphate kinase: NME7, NME6, NME3, 103625043; adenylate/nucleoside-diphosphate kinase: AK9.

[Inositol phosphate metabolism, PI=> PIP2 => Ins(1,4,5)P3 => Ins(1,3,4,5)P4 (module M00130, complete in this genome)]
(1) 1-Phosphatidyl-D-myo-inositol <=> 1-Phosphatidyl-1D-myo-inositol 4-phosphate. ATP + 1-Phosphatidyl-D-myo-inositol <=> ADP + 1-Phosphatidyl-1D-myo-inositol 4-phosphate (R03361, EC 2.7.1.67). Catalysed by phosphatidylinositol 4-kinase A: PI4KA (103615990); phosphatidylinositol 4-kinase type 2: PI4K2A (103624644), PI4K2B (103625578); phosphatidylinositol 4-kinase B: PI4KB (103620679).
(2) 1-Phosphatidyl-1D-myo-inositol 4-phosphate <=> 1-Phosphatidyl-D-myo-inositol 4,5-bisphosphate. ATP + 1-Phosphatidyl-1D-myo-inositol 4-phosphate <=> ADP + 1-Phosphatidyl-D-myo-inositol 4,5-bisphosphate (R03469, EC 2.7.1.68). Catalysed by 1-phosphatidylinositol-4-phosphate 5-kinase: PIP5K1B (103613121), PIP5K1C (103620540).
(3) 1-Phosphatidyl-D-myo-inositol 4,5-bisphosphate <=> D-myo-Inositol 1,4,5-trisphosphate. 1-Phosphatidyl-D-myo-inositol 4,5-bisphosphate + H2O <=> D-myo-Inositol 1,4,5-trisphosphate + 1,2-Diacyl-sn-glycerol (R03435, EC 3.1.4.11). Catalysed by phosphatidylinositol phospholipase C, gamma-1: PLCG1 (103617003), 103623879; phosphatidylinositol phospholipase C, delta: PLCD4 (103611389), PLCD3 (103622689), PLCD1 (103623938); phosphatidylinositol phospholipase C, beta: PLCB4 (103622983), PLCB1 (103623017), 103624416, PLCB2 (103624745); phosphatidylinositol phospholipase C, gamma-2: PLCG2 (103620109); phosphatidylinositol phospholipase C, epsilon: PLCE1 (103624615); phosphatidylinositol phospholipase C, zeta: PLCZ1 (103617308); phosphatidylinositol phospholipase C, eta: PLCH1 (103615733), PLCH2 (103622320).
(4) D-myo-Inositol 1,4,5-trisphosphate <=> 1D-myo-Inositol 1,3,4,5-tetrakisphosphate. ATP + D-myo-Inositol 1,4,5-trisphosphate <=> ADP + 1D-myo-Inositol 1,3,4,5-tetrakisphosphate (R03433, EC 2.7.1.127). Catalysed by 1D-myo-inositol-triphosphate 3-kinase: ITPKB (103612853), ITPKA (103620941).

[Melatonin biosynthesis, animals, tryptophan => serotonin => melatonin (module M00037, complete in this genome)]
(1) L-Tryptophan <=> 5-Hydroxy-L-tryptophan. Tetrahydrobiopterin + L-Tryptophan + Oxygen <=> 5-Hydroxy-L-tryptophan + Dihydrobiopterin + H2O (R01814, EC 1.14.16.4). Catalysed by tryptophan 5-monooxygenase: TPH2 (103614898), TPH1 (103624915).
(2) 5-Hydroxy-L-tryptophan <=> Serotonin. 5-Hydroxy-L-tryptophan <=> Serotonin + CO2 (R02701, EC 4.1.1.28). Catalysed by aromatic-L-amino-acid/L-tryptophan decarboxylase: DDC (103618776).
(3) Serotonin <=> N-Acetylserotonin. Acetyl-CoA + Serotonin <=> CoA + N-Acetylserotonin (R02911, EC 2.3.1.87). Catalysed by arylalkylamine N-acetyltransferase: AANAT (103621763).
(4) N-Acetylserotonin <=> Melatonin. S-Adenosyl-L-methionine + N-Acetylserotonin <=> S-Adenosyl-L-homocysteine + Melatonin (R03130, EC 2.1.1.4). Catalysed by acetylserotonin O-methyltransferase: ASMT (103611766).

[Histidine degradation, histidine => N-formiminoglutamate => glutamate (module M00045, complete in this genome)]
(1) L-Histidine <=> Urocanate. L-Histidine <=> Urocanate + Ammonia (R01168, EC 4.3.1.3). Catalysed by histidine ammonia-lyase: HAL (103618179).
(2) Urocanate <=> 4-Imidazolone-5-propanoate. 4-Imidazolone-5-propanoate <=> Urocanate + H2O (R02914, EC 4.2.1.49). Catalysed by urocanate hydratase: UROC1 (103614424).
(3) 4-Imidazolone-5-propanoate <=> N-Formimino-L-glutamate. 4-Imidazolone-5-propanoate + H2O <=> N-Formimino-L-glutamate (R02288, EC 3.5.2.7). Catalysed by imidazolonepropionase: AMDHD1 (103618290).
(4) N-Formimino-L-glutamate <=> N-Formyl-L-glutamate. Reaction R02286. No gene is listed for this step.
(5) N-Formyl-L-glutamate <=> L-Glutamate. Reaction R00525. No gene is listed for this step.
Alternative to steps 4-5: N-Formimino-L-glutamate <=> L-Glutamate. 5-Formiminotetrahydrofolate + L-Glutamate <=> Tetrahydrofolate + N-Formimino-L-glutamate (R02287, EC 2.1.2.5). Catalysed by glutamate formiminotransferase / formiminotetrahydrofolate cyclodeaminase: FTCD (103621841).

[Glycine cleavage system (module M00621, complete in this genome)]
(1) Glycine + Lipoylprotein <=> [Protein]-S8-aminomethyldihydrolipoyllysine + CO2 (R03425, EC 1.4.4.2). Catalysed by glycine cleavage system P protein (glycine dehydrogenase): GLDC (103614629).
(2) [Protein]-S8-aminomethyldihydrolipoyllysine + Tetrahydrofolate <=> Dihydrolipoylprotein + 5,10-Methylenetetrahydrofolate + Ammonia (R04125, EC 2.1.2.10). Catalysed by glycine cleavage system T protein (aminomethyltransferase): AMT (103614351).
(3) Dihydrolipoylprotein <=> Lipoylprotein. Dihydrolipoylprotein + NAD+ <=> Lipoylprotein + NADH + H+ (R03815, EC 1.8.1.4). Catalysed by dihydrolipoyl dehydrogenase: DLD.
(4) From the substrate of step 2: Glycine + Tetrahydrofolate <=> Ammonia + 5,10-Methylenetetrahydrofolate. Glycine + Tetrahydrofolate + NAD+ <=> 5,10-Methylenetetrahydrofolate + Ammonia + CO2 + NADH + H+ (R01221, EC 1.4.1.27). Catalysed by glycine cleavage system P protein (glycine dehydrogenase): GLDC; dihydrolipoyl dehydrogenase: DLD; glycine cleavage system T protein (aminomethyltransferase): AMT; glycine cleavage system H protein: GCSH (103620235).

[Galactose degradation, Leloir pathway, galactose => alpha-D-glucose-1P (module M00632, complete in this genome)]
(1) D-Galactose <=> alpha-D-Galactose (R10619, EC 5.1.3.3). Catalysed by aldose 1-epimerase: GALM (103624998).
(2) alpha-D-Galactose <=> alpha-D-Galactose 1-phosphate. ATP + alpha-D-Galactose <=> ADP + alpha-D-Galactose 1-phosphate (R01092, EC 2.7.1.6). Catalysed by galactokinase: GALK1 (103621777).
(3) alpha-D-Galactose 1-phosphate + UDP-glucose <=> UDP-alpha-D-galactose + D-Glucose 1-phosphate. UDP-glucose + alpha-D-Galactose 1-phosphate <=> D-Glucose 1-phosphate + UDP-alpha-D-galactose (R00955, EC 2.7.7.12). Catalysed by UDPglucose--hexose-1-phosphate uridylyltransferase: GALT (103623858).
(4) UDP-alpha-D-galactose <=> UDP-glucose. UDP-glucose <=> UDP-alpha-D-galactose (R00291, EC 5.1.3.2). Catalysed by UDP-glucose 4-epimerase: GALE (103616831).

[Sulfoglycolipids biosynthesis, ceramide/1-alkyl-2-acylglycerol => sulfatide/seminolipid (module M00067, complete in this genome)]
(1) N-Acylsphingosine <=> Galactosylceramide. UDP-alpha-D-galactose + N-Acylsphingosine <=> UDP + Galactosylceramide (R01500, EC 2.4.1.47). Catalysed by ceramide galactosyltransferase: UGT8 (103613199), 103624465.
(2) Galactosylceramide <=> Sulfatide. 3'-Phosphoadenylyl sulfate + Galactosylceramide <=> Adenosine 3',5'-bisphosphate + Sulfatide (R04017, EC 2.8.2.11). Catalysed by galactosylceramide sulfotransferase: GAL3ST1 (103623818).
(3) New starting compound: 1-Alkyl-2-acylglycerol <=> Galactosyl-1-alkyl-2-acylglycerol. 1-Alkyl-2-acylglycerol + UDP-alpha-D-galactose <=> Galactosyl-1-alkyl-2-acylglycerol + UDP (R10804, EC 2.4.1.47). Catalysed by ceramide galactosyltransferase: UGT8, 103624465.
(4) Galactosyl-1-alkyl-2-acylglycerol <=> Seminolipid. 3'-Phosphoadenylyl sulfate + Galactosyl-1-alkyl-2-acylglycerol <=> Adenosine 3',5'-bisphosphate + Seminolipid (R10805, EC 2.8.2.11). Catalysed by galactosylceramide sulfotransferase: GAL3ST1.

[Dermatan sulfate degradation (module M00076, complete in this genome)]
(1) Dermatan sulfate <=> (GalNAc)2 (GlcA)1 (LIdoA)1 (S)3. Reaction R07820. No gene is listed for this step.
(2) (GalNAc)2 (GlcA)1 (LIdoA)1 (S)3 <=> (GalNAc)2 (GlcA)1 (LIdoA)1 (S)2. G13041 + H2O <=> G13042 + Sulfate (R07821, EC 3.1.6.13). Catalysed by iduronate 2-sulfatase: IDS.
(3) (GalNAc)2 (GlcA)1 (LIdoA)1 (S)2 <=> (GalNAc)2 (GlcA)1 (S)2. G13042 + H2O <=> G12336 + L-Iduronic acid (R07822, EC 3.2.1.76). Catalysed by L-iduronidase: IDUA.
(4) (GalNAc)2 (GlcA)1 (S)2 <=> (GalNAc)2 (GlcA)1 (S)1. G12336 + H2O <=> G13043 + Sulfate (R07823, EC 3.1.6.12). Catalysed by arylsulfatase B: ARSB (103622043).
(5) (GalNAc)2 (GlcA)1 (S)1 <=> DWA-2. G13043 + H2O <=> DWA-2 + N-Acetylgalactosamine (R07824, EC 3.2.1.35). Catalysed by hyaluronoglucosaminidase: HYAL3 (103614286), HYAL2 (103614368), HYAL1 (103614369), SPAM1 (103622073), 103622088.

[Fatty acid biosynthesis, initiation (module M00082, complete in this genome)]
(1) Acetyl-CoA <=> Malonyl-CoA. ATP + Acetyl-CoA + HCO3- <=> ADP + Orthophosphate + Malonyl-CoA (R00742, EC 6.4.1.2). Catalysed by acetyl-CoA carboxylase / biotin carboxylase 2: ACACB (103616066); acetyl-CoA carboxylase / biotin carboxylase 1: ACACA (103613379).
(2) Malonyl-CoA <=> Malonyl-[acyl-carrier protein]. Malonyl-CoA + Acyl-carrier protein <=> CoA + Malonyl-[acyl-carrier protein] (R01626, EC 2.3.1.39, 2.3.1.85). Catalysed by [acyl-carrier-protein] S-malonyltransferase: MCAT (103623376); fatty acid synthase, animal type: FASN.
(3) From the substrate of step 1: Acetyl-CoA <=> Acetyl-[acyl-carrier protein]. Acetyl-CoA + Acyl-carrier protein <=> CoA + Acetyl-[acyl-carrier protein] (R01624, EC 2.3.1.85). Catalysed by fatty acid synthase, animal type: FASN.
(4) Acetyl-[acyl-carrier protein] + Malonyl-[acyl-carrier protein] <=> Acetoacetyl-[acp]. Reaction R04355 (FASN, OXSM), as in step 1 of module M00083.

[Triacylglycerol biosynthesis (module M00089, complete in this genome)]
(1) sn-Glycerol 3-phosphate <=> 1-Acyl-sn-glycerol 3-phosphate. sn-Glycerol 3-phosphate + Acyl-CoA <=> 1-Acyl-sn-glycerol 3-phosphate + CoA (R00851, EC 2.3.1.15). Catalysed by glycerol-3-phosphate O-acyltransferase 1/2: GPAM (103616271); glycerol-3-phosphate O-acyltransferase 3/4: GPAT4 (103614739), 103622343, 103622344.
(2) 1-Acyl-sn-glycerol 3-phosphate <=> Phosphatidate. Phosphatidate + CoA <=> 1-Acyl-sn-glycerol 3-phosphate + Acyl-CoA (R02241, EC 2.3.1.51). Catalysed by lysophosphatidate acyltransferase: 103616991, 103618332, AGPAT2 (103623236); lysocardiolipin and lysophospholipid acyltransferase: LCLAT1 (103612680); lysophospholipid acyltransferase 1/2: MBOAT1 (103613191), MBOAT2 (103622847); lysophosphatidic acid acyltransferase / lysophosphatidylinositol acyltransferase: AGPAT3 (103614840), AGPAT4 (103624120); lysophosphatidiate acyltransferase: AGPAT5 (103619181).
(3) Phosphatidate <=> 1,2-Diacyl-sn-glycerol. Phosphatidate + H2O <=> 1,2-Diacyl-sn-glycerol + Orthophosphate (R02239, EC 3.1.3.4). Catalysed by phospholipid phosphatase: PLPP3 (103615104), PLPP2 (103622162), PLPP1 (103624036); phosphatidate phosphatase LPIN: LPIN3 (103617036), LPIN2 (103618422), LPIN1 (103622785).
(4) 1,2-Diacyl-sn-glycerol <=> Triacylglycerol. Triacylglycerol + CoA <=> 1,2-Diacyl-sn-glycerol + Acyl-CoA (R02251, EC 2.3.1.20). Catalysed by diacylglycerol O-acyltransferase 2: DGAT2 (103613828), 103623291.

[UDP-GlcNAc biosynthesis, eukaryotes, Fru-6P => UDP-GlcNAc (module M00892, complete in this genome)]
(1) D-Fructose 6-phosphate <=> D-Glucosamine 6-phosphate. L-Glutamine + D-Fructose 6-phosphate <=> L-Glutamate + D-Glucosamine 6-phosphate (R00768, EC 2.6.1.16). Catalysed by glutamine---fructose-6-phosphate transaminase (isomerizing): GFPT2 (103611512), GFPT1 (103622609).
(2) D-Glucosamine 6-phosphate <=> N-Acetyl-D-glucosamine 6-phosphate. Acetyl-CoA + D-Glucosamine 6-phosphate <=> CoA + N-Acetyl-D-glucosamine 6-phosphate (R02058, EC 2.3.1.4). Catalysed by glucosamine-phosphate N-acetyltransferase: GNPNAT1 (103618850).
(3) N-Acetyl-D-glucosamine 6-phosphate <=> N-Acetyl-alpha-D-glucosamine 1-phosphate (R08193, EC 5.4.2.3). Catalysed by phosphoacetylglucosamine mutase: PGM3 (103621417).
(4) N-Acetyl-alpha-D-glucosamine 1-phosphate <=> UDP-N-acetyl-alpha-D-glucosamine. UTP + N-Acetyl-alpha-D-glucosamine 1-phosphate <=> Diphosphate + UDP-N-acetyl-alpha-D-glucosamine (R00416, EC 2.7.7.23). Catalysed by UDP-N-acetylglucosamine/UDP-N-acetylgalactosamine diphosphorylase: UAP1 (103612737).

[Proline metabolism (module M00972, complete in this genome)]
(1) L-Ornithine <=> L-Glutamate 5-semialdehyde. L-Ornithine + 2-Oxoglutarate <=> L-Glutamate 5-semialdehyde + L-Glutamate (R00667, EC 2.6.1.13). Catalysed by ornithine--oxo-acid transaminase: OAT (103615316).
(2) L-Glutamate 5-semialdehyde <=> (S)-1-Pyrroline-5-carboxylate. L-Glutamate 5-semialdehyde <=> (S)-1-Pyrroline-5-carboxylate + H2O (R03314). Non-enzymatic.
(3) (S)-1-Pyrroline-5-carboxylate <=> L-Proline. L-Proline + NAD+ <=> (S)-1-Pyrroline-5-carboxylate + NADH + H+ (R01248, EC 1.5.1.2). Catalysed by pyrroline-5-carboxylate reductase: PYCR1 (103613435), PYCR3 (103623876). Alternatively: L-Proline + NADP+ <=> (S)-1-Pyrroline-5-carboxylate + NADPH + H+ (R01251, EC 1.5.1.2). Catalysed by pyrroline-5-carboxylate reductase: PYCR1, PYCR3.
(4) L-Proline <=> (S)-1-Pyrroline-5-carboxylate. L-Proline + Quinone <=> (S)-1-Pyrroline-5-carboxylate + Hydroquinone (R01253, EC 1.5.5.2). Catalysed by proline dehydrogenase: 103623824.

[GPI-anchor remodeling (module M00983, complete in this genome)]
(1) C22970 <=> C22971. C22970 + H2O <=> C22971 + Hexadecanoic acid (R13398, EC 3.-.-.-). Catalysed by GPI inositol-deacylase: PGAP1 (103612705).
(2) C22971 <=> C22963. C22971 + H2O <=> C22963 + Ethanolamine phosphate (R13399, EC 3.1.-.-). Catalysed by ethanolamine phosphate phosphodiesterase: MPPE1 (103612426).
(3) C22963 <=> C22964. C22963 + H2O <=> C22964 + Unsaturated fatty acid (R13394, EC 3.1.1.-). Catalysed by post-GPI attachment to proteins factor 3: PGAP3 (103623966).
(4) C22964 <=> C22965. C22964 + Stearoyl-CoA <=> C22965 + CoA (R13396, EC 2.3.1.-). Catalysed by post-GPI attachment to proteins factor 2: PGAP2 (103624052).

[Serine biosynthesis, glycerate-3P => serine (module M00020, complete in this genome)]
(1) 3-Phospho-D-glycerate <=> 3-Phosphonooxypyruvate. 3-Phospho-D-glycerate + NAD+ <=> 3-Phosphonooxypyruvate + NADH + H+ (R01513, EC 1.1.1.95). Catalysed by D-3-phosphoglycerate dehydrogenase / 2-oxoglutarate reductase: PHGDH (103612724).
(2) 3-Phosphonooxypyruvate <=> O-Phospho-L-serine. O-Phospho-L-serine + 2-Oxoglutarate <=> 3-Phosphonooxypyruvate + L-Glutamate (R04173, EC 2.6.1.52). Catalysed by phosphoserine aminotransferase: PSAT1 (103616466).
(3) O-Phospho-L-serine <=> L-Serine. O-Phospho-L-serine + H2O <=> L-Serine + Orthophosphate (R00582, EC 3.1.3.3). Catalysed by phosphoserine phosphatase: PSPH (103621527).

[GABA (gamma-Aminobutyrate) shunt (module M00027, complete in this genome)]
(1) L-Glutamate <=> 4-Aminobutanoate. L-Glutamate <=> 4-Aminobutanoate + CO2 (R00261, EC 4.1.1.15). Catalysed by glutamate decarboxylase: GAD1 (103616575), GAD2 (103620656).
(2) 4-Aminobutanoate <=> Succinate semialdehyde. 4-Aminobutanoate + 2-Oxoglutarate <=> Succinate semialdehyde + L-Glutamate (R01648, EC 2.6.1.19). Catalysed by 4-aminobutyrate aminotransferase / (S)-3-amino-2-methylpropionate transaminase: ABAT (103615346).
(3) Succinate semialdehyde <=> Succinate. Succinate semialdehyde + NAD+ + H2O <=> Succinate + NADH + H+ (R00713, EC 1.2.1.24). Catalysed by succinate-semialdehyde dehydrogenase: ALDH5A1 (103613196).

[C10-C20 isoprenoid biosynthesis, non-plant eukaryotes (module M00367, complete in this genome)]
(1) Dimethylallyl diphosphate + Isopentenyl diphosphate <=> Geranyl diphosphate. Dimethylallyl diphosphate + Isopentenyl diphosphate <=> Diphosphate + Geranyl diphosphate (R01658, EC 2.5.1.1). Catalysed by farnesyl diphosphate synthase: FDPS (103611235); geranylgeranyl diphosphate synthase, type III: GGPS1 (103624084).
(2) Geranyl diphosphate + Isopentenyl diphosphate <=> trans,trans-Farnesyl diphosphate. Geranyl diphosphate + Isopentenyl diphosphate <=> Diphosphate + trans,trans-Farnesyl diphosphate (R02003, EC 2.5.1.10). Catalysed by farnesyl diphosphate synthase: FDPS; geranylgeranyl diphosphate synthase, type III: GGPS1.
(3) trans,trans-Farnesyl diphosphate + Isopentenyl diphosphate <=> Geranylgeranyl diphosphate. trans,trans-Farnesyl diphosphate + Isopentenyl diphosphate <=> Diphosphate + Geranylgeranyl diphosphate (R02061, EC 2.5.1.29). Catalysed by geranylgeranyl diphosphate synthase, type III: GGPS1.

[Inositol phosphate metabolism, Ins(1,3,4)P3 => phytate (module M00132, complete in this genome)]
(1) 1D-myo-Inositol 1,3,4-trisphosphate <=> 1D-myo-Inositol 1,3,4,6-tetrakisphosphate. ATP + 1D-myo-Inositol 1,3,4-trisphosphate <=> ADP + 1D-myo-Inositol 1,3,4,6-tetrakisphosphate (R03429, EC 2.7.1.159). Catalysed by inositol-1,3,4-trisphosphate 5/6-kinase / inositol-tetrakisphosphate 1-kinase: ITPK1 (103612217).
(2) 1D-myo-Inositol 1,3,4,6-tetrakisphosphate <=> 1D-myo-Inositol 1,3,4,5,6-pentakisphosphate. ATP + 1D-myo-Inositol 1,3,4,6-tetrakisphosphate <=> ADP + 1D-myo-Inositol 1,3,4,5,6-pentakisphosphate (R03478, EC 2.7.1.140). Catalysed by inositol-polyphosphate multikinase: IPMK (103615270).
(3) 1D-myo-Inositol 1,3,4,5,6-pentakisphosphate <=> Phytic acid. Phytic acid + ADP <=> 1D-myo-Inositol 1,3,4,5,6-pentakisphosphate + ATP (R05202, EC 2.7.1.158). Catalysed by inositol-pentakisphosphate 2-kinase: IPPK (103617737).

[Glycosaminoglycan biosynthesis, chondroitin sulfate backbone (module M00058, complete in this genome)]
(1) (Gal)2 (GlcA)1 (Xyl)1 (Ser)1 <=> (Gal)2 (GalNAc)1 (GlcA)1 (Xyl)1 (Ser)1. UDP-N-acetyl-D-galactosamine + G00157 <=> UDP + G00158 (R05929, EC 2.4.1.174). Catalysed by chondroitin sulfate N-acetylgalactosaminyltransferase 1/2: CSGALNACT1 (103617339), CSGALNACT2 (103623686).
(2) (Gal)2 (GalNAc)1 (GlcA)1 (Xyl)1 (Ser)1 <=> (Gal)2 (GalNAc)1 (GlcA)2 (Xyl)1 (Ser)1. UDP-D-glucuronate + G00158 <=> UDP + G00159 (R05931, EC 2.4.1.226). Catalysed by chondroitin polymerizing factor: CHPF (103625666); chondroitin polymerizing factor 2: CHPF2 (103617008); chondroitin sulfate synthase: CHSY3 (103619196), CHSY1 (103620057).
